Legionella pneumophila subsp. pneumophila str. Philadelphia 1 (ModelSEED/ProjectNotebooks): Arginine and proline metabolism
Organism: Legionella pneumophila subsp. pneumophila str. Philadelphia 1
21 reactions and 19 genes.
The model file names no subsystems; reactions are grouped by the subsystem or pathway that their identifiers have in BiGG, VMH, KEGG or MetaCyc, so a group may be only a fragment of its pathway.

1. N2-Acetyl-L-ornithine:2-oxoglutarate aminotransferase, EC 2.6.1.11
   2-Oxoglutarate + N-Acetylornithine ⇌ L-Glutamate + 2-Acetamido-5-oxopentanoate  (cytosol)
   Genes: peg_2906

2. ATP:L-glutamate 5-phosphotransferase, EC 2.7.2.11
   L-Glutamate + ATP + H+ ⇌ ADP + L-Glutamyl 5-phosphate  (cytosol)
   Genes: peg_429

3. L-Glutamate-5-semialdehyde:NADP+ 5-oxidoreductase (phosphorylationg), EC 1.2.1.41
   NADPH + L-Glutamyl 5-phosphate → NADP + L-Glutamate5-semialdehyde + Phosphate  (cytosol)
   Genes: peg_428

4. L-glutamate 5-semialdehyde dehydratase (spontaneous)
   L-Glutamate5-semialdehyde → H2O + 1-Pyrroline-5-carboxylate + H+  (cytosol)
   Genes: none (spontaneous)

5. L-Proline:NADP+ 5-oxidoreductase, EC 1.5.1.2
   L-Proline + NADP ⇌ 1-Pyrroline-5-carboxylate + NADPH + H+  (cytosol)
   Genes: peg_851

6. L-Proline:NAD+ 5-oxidoreductase, EC 1.5.1.2
   L-Proline + NAD ⇌ NADH + 1-Pyrroline-5-carboxylate + H+  (cytosol)
   Genes: peg_851

7. Proline dehydrogenase, EC 1.5.99.8
   FAD + L-Proline ⇌ FADH2 + 1-Pyrroline-5-carboxylate  (cytosol)
   Genes: peg_520

8. L-Glutamate 5-semialdehyde:NAD+ oxidoreductase, EC 1.2.1.88, 1.5.1.12
   H2O + NAD + L-Glutamate5-semialdehyde ⇌ L-Glutamate + NADH + 2 H+  (cytosol)
   Genes: peg_520

9. L-Ornithine:2-oxo-acid aminotransferase, EC 2.6.1.13
   2-Oxoglutarate + Ornithine ⇌ L-Glutamate + L-Glutamate5-semialdehyde  (cytosol)
   Genes: GAP

10. 4-aminobutanal:NAD+ 1-oxidoreductase, EC 1.2.1.-, 1.2.1.19, 1.2.1.3
   H2O + 4-Aminobutanal + NAD ⇌ GABA + NADH + 2 H+  (cytosol)
   Genes: peg_185 or peg_1700 or peg_1105

11. 4-Aminobutyraldehyde:NAD+ oxidoreductase, EC 1.2.1.3
   H2O + 4-Aminobutanal + NADP ⇌ GABA + NADPH + 2 H+  (cytosol)
   Genes: peg_185 or peg_1700 or peg_1105

12. N-succinyl-L-glutamate 5-semialdehyde:NAD+ oxidoreductase, EC 1.2.1.-, 1.2.1.71
   H2O + NAD + N-Succinyl-L-glutamate 5-semialdehyde ⇌ N-Succinyl-L-glutamate + NADH + 2 H+  (cytosol)
   Genes: peg_537

13. trans-4-Hydroxy-L-proline:NAD+ oxidoreductase, EC 1.5.-.-
   trans-4-Hydroxy-L-proline + FAD ⇌ 3-Hydroxy-L-1-pyrroline-5-carboxylate + FADH2  (cytosol)
   Genes: peg_520

14. succinyl-CoA:L-arginine N2-succinyltransferase, EC 2.3.1.109
   L-Arginine + Succinyl-CoA → CoA + H+ + N2-Succinyl-L-arginine  (cytosol)
   Genes: peg_536

15. N2-succinyl-L-arginine iminohydrolase (decarboxylating), EC 2.6.1.69, 3.5.3.23
   2 H2O + 2 H+ + N2-Succinyl-L-arginine → CO2 + 2 NH3 + N2-Succinyl-L-ornithine  (cytosol)
   Genes: peg_538

16. L-Arginine carboxy-lyase, EC 4.1.1.19
   L-Arginine + H+ → CO2 + Agmatine  (cytosol)
   Genes: peg_2451 or peg_29

17. Agmatine iminohydrolase, EC 3.5.3.12
   H2O + Agmatine → N-Carbamoylputrescine + NH3  (cytosol)
   Genes: peg_37

18. N-Carbamoylputrescine amidohydrolase, EC 3.5.1.53
   N-Carbamoylputrescine + H2O + 2 H+ → CO2 + NH3 + Putrescine  (cytosol)
   Genes: peg_30

19. N2-Acetyl-L-ornithine amidohydrolase, EC 3.5.1.14, 3.5.1.16
   N-Acetylornithine + H2O ⇌ Ornithine + Acetate  (cytosol)
   Genes: peg_1790

20. Carbamoyl-phosphate:L-ornithine carbamoyltransferase, EC 2.1.3.3
   Ornithine + Carbamoylphosphate → Phosphate + Citrulline + 2 H+  (cytosol)
   Genes: peg_2127

21. L-Ornithine ammonia-lyase(cyclizing), EC 4.3.1.12
   Ornithine → L-Proline + NH3 + H+  (cytosol)
   Genes: peg_1038